One subsystem of SRR9220080.asm1 (Gibbons-Lab/2021_microbiome_course_data), a genome-scale metabolic model of an organism or community that the file does not name: 88 reactions and 8 genes.
The model file names no subsystems; reactions are grouped by the subsystem or pathway that their identifiers have in BiGG, VMH, KEGG or MetaCyc, so a group may be only a fragment of its pathway.

- 2-Acyl-sn-glycero-3-phosphoethanolamine (n-C12:0) + ATP + Dodecanoate (n-C12:0) => AMP + Phosphatidylethanolamine (didodecanoyl, n-C12:0) + Diphosphate in the cytosol. 2-acyl-glycerophospho-ethanolamine acyltransferase (n-C12:0), encoded by k141_76_99.
- 2-Acyl-sn-glycero-3-phosphoethanolamine (n-C14:0) + ATP + Tetradecanoate (n-C14:0) => AMP + Phosphatidylethanolamine (ditetradecanoyl, n-C14:0) + Diphosphate in the cytosol. 2-acyl-glycerophospho-ethanolamine acyltransferase (n-C14:0), encoded by k141_76_99.
- 2-Acyl-sn-glycero-3-phosphoethanolamine (n-C16:0) + ATP + Hexadecanoate (n-C16:0) => AMP + Phosphatidylethanolamine (dihexadecanoyl, n-C16:0) + Diphosphate in the cytosol. 2-acyl-glycerophospho-ethanolamine acyltransferase (n-C16:0) (EC 2.3.1.40), encoded by k141_76_99.
- 2-Acyl-sn-glycero-3-phosphoethanolamine (n-C18:0) + ATP + Octadecanoate (n-C18:0) => AMP + Phosphatidylethanolamine (dioctadecanoyl, n-C18:0) + Diphosphate in the cytosol. 2-acyl-glycerophospho-ethanolamine acyltransferase (n-C18:0) (EC 2.3.1.40), encoded by k141_76_99.
- 2-Acyl-sn-glycero-3-phosphoethanolamine (n-C18:1) + ATP + Octadecenoate (n-C18:1) => AMP + Phosphatidylethanolamine (dioctadec-11-enoyl, n-C18:1) + Diphosphate in the cytosol. 2-acyl-glycerophospho-ethanolamine acyltransferase (n-C18:1), encoded by k141_76_99.
- 2-Acyl-sn-glycero-3-phosphoglycerol (n-C12:0) + ATP + Dodecanoate (n-C12:0) => AMP + Phosphatidylglycerol (didodecanoyl, n-C12:0) + Diphosphate in the cytosol. 2-acyl-glycerophospho-glycerol acyltransferase (n-C12:0), encoded by k141_76_99.
- 2-Acyl-sn-glycero-3-phosphoglycerol (n-C14:0) + ATP + Tetradecanoate (n-C14:0) => AMP + Phosphatidylglycerol (ditetradecanoyl, n-C14:0) + Diphosphate in the cytosol. 2-acyl-glycerophospho-glycerol acyltransferase (n-C14:0), encoded by k141_76_99.
- 2-Acyl-sn-glycero-3-phosphoglycerol (n-C16:0) + ATP + Hexadecanoate (n-C16:0) => AMP + Phosphatidylglycerol (dihexadecanoyl, n-C16:0) + Diphosphate in the cytosol. 2-acyl-glycerophospho-glycerol acyltransferase (n-C16:0), encoded by k141_76_99.
- 2 Phosphatidylglycerol (dihexadecanoyl, n-C16:0) <=> Cardiolipin (tetrahexadecanoyl, n-C16:0) + Glycerol in the cytosol. Cardiolipin synthase (n-C16:0), no gene assigned.
- CDP-1,2-dihexadecanoylglycerol + Phosphatidylglycerol (dihexadecanoyl, n-C16:0) <=> Cardiolipin (tetrahexadecanoyl, n-C16:0) + CMP + H+ in the cytosol. CLS, no gene assigned.
- 2-Acyl-sn-glycero-3-phosphoglycerol (n-C18:0) + ATP + Octadecanoate (n-C18:0) => AMP + Phosphatidylglycerol (dioctadecanoyl, n-C18:0) + Diphosphate in the cytosol. 2-acyl-glycerophospho-glycerol acyltransferase (n-C18:0), encoded by k141_76_99.
- 2-Acyl-sn-glycero-3-phosphoglycerol (n-C18:1) + ATP + Octadecenoate (n-C18:1) => AMP + Phosphatidylglycerol (dioctadec-11-enoyl, n-C18:1) + Diphosphate in the cytosol. 2-acyl-glycerophospho-glycerol acyltransferase (n-C18:1), encoded by k141_76_99.
- 1,2-Diacyl-sn-glycerol (ditetradecanoyl, n-C14:0) + ATP => ADP + H+ + 1,2-ditetradecanoyl-sn-glycerol 3-phosphate in the cytosol. Diacylglycerol kinase (n-C14:0), no gene assigned.
- CTP + H+ + 1,2-ditetradecanoyl-sn-glycerol 3-phosphate => CDP-1,2-ditetradecanoylglycerol + Diphosphate in the cytosol. CDP-diacylglycerol synthetase (n-C14:0) (EC 2.7.7.41), encoded by k141_16_466.
- CDP-1,2-ditetradecanoylglycerol + Glycerol 3-phosphate => CMP + H+ + Phosphatidylglycerophosphate (ditetradecanoyl, n-C14:0) in the cytosol. Phosphatidylglycerol synthase (n-C14:0), encoded by k141_16_455 or k141_73_61.
- 1,2-Diacyl-sn-glycerol (ditetradec-7-enoyl, n-C14:1) + ATP => ADP + H+ + 1,2-ditetradec-7-enoyl-sn-glycerol 3-phosphate in the cytosol. Diacylglycerol kinase (n-C14:1), no gene assigned.
- CTP + H+ + 1,2-ditetradec-7-enoyl-sn-glycerol 3-phosphate => CDP-1,2-ditetradec-7-enoylglycerol + Diphosphate in the cytosol. CDP-diacylglycerol synthetase (n-C14:1) (EC 2.7.7.41), encoded by k141_16_466.
- CDP-1,2-ditetradec-7-enoylglycerol + Glycerol 3-phosphate => CMP + H+ + Phosphatidylglycerophosphate (ditetradec-7-enoyl, n-C14:1) in the cytosol. Phosphatidylglycerol synthase (n-C14:1), encoded by k141_16_455 or k141_73_61.
- 1,2-Diacyl-sn-glycerol (dihexadecanoyl, n-C16:0) + ATP => ADP + H+ + 1,2-dihexadecanoyl-sn-glycerol 3-phosphate in the cytosol. Diacylglycerol kinase (n-C16:0) (EC 2.7.1.107), no gene assigned.
- CTP + H+ + 1,2-dihexadecanoyl-sn-glycerol 3-phosphate => CDP-1,2-dihexadecanoylglycerol + Diphosphate in the cytosol. CDP-diacylglycerol synthetase (n-C16:0) (EC 2.7.7.41), encoded by k141_16_466.
- CDP-1,2-dihexadecanoylglycerol + H2O => CMP + 2 H+ + 1,2-dihexadecanoyl-sn-glycerol 3-phosphate in the cytosol. CDP-Diacylglycerol pyrophostatase (n-C16:0) (EC 3.6.1.26), no gene assigned.
- CDP-1,2-dihexadecanoylglycerol + Glycerol 3-phosphate => CMP + H+ + Phosphatidylglycerophosphate (dihexadecanoyl, n-C16:0) in the cytosol. Phosphatidylglycerol synthase (n-C16:0) (EC 2.7.8.5), encoded by k141_16_455 or k141_73_61.
- H2O + Phosphatidylglycerophosphate (dihexadecanoyl, n-C16:0) => Phosphatidylglycerol (dihexadecanoyl, n-C16:0) + Phosphate in the cytosol. Phosphatidylglycerol phosphate phosphatase (n-C16:0) (EC 3.1.3.27), encoded by k141_55_10.
- 1,2-Diacyl-sn-glycerol (dihexadec-9-enoyl, n-C16:1) + ATP => ADP + H+ + 1,2-dihexadec-9-enoyl-sn-glycerol 3-phosphate in the cytosol. Diacylglycerol kinase (n-C16:1), no gene assigned.
- CTP + H+ + 1,2-dihexadec-9-enoyl-sn-glycerol 3-phosphate => CDP-1,2-dihexadec-9-enoylglycerol + Diphosphate in the cytosol. CDP-diacylglycerol synthetase (n-C16:1) (EC 2.7.7.41), encoded by k141_16_466.
- CDP-1,2-dihexadec-9-enoylglycerol + Glycerol 3-phosphate => CMP + H+ + Phosphatidylglycerophosphate (dihexadec-9-enoyl, n-C16:1) in the cytosol. Phosphatidylglycerol synthase (n-C16:1) (EC 2.7.8.5), encoded by k141_16_455 or k141_73_61.
- 1,2-Diacyl-sn-glycerol (dioctadecanoyl, n-C18:0) + ATP => ADP + H+ + 1,2-dioctadecanoyl-sn-glycerol 3-phosphate in the cytosol. Diacylglycerol kinase (n-C18:0), no gene assigned.
- CTP + H+ + 1,2-dioctadecanoyl-sn-glycerol 3-phosphate => CDP-1,2-dioctadecanoylglycerol + Diphosphate in the cytosol. CDP-diacylglycerol synthetase (n-C18:0) (EC 2.7.7.41), encoded by k141_16_466.
- CDP-1,2-dioctadecanoylglycerol + Glycerol 3-phosphate => CMP + H+ + Phosphatidylglycerophosphate (dioctadecanoyl, n-C18:0) in the cytosol. Phosphatidylglycerol synthase (n-C18:0) (EC 2.7.8.5), encoded by k141_16_455 or k141_73_61.
- 1,2-Diacyl-sn-glycerol (dioctadec-11-enoyl, n-C18:1) + ATP => ADP + H+ + 1,2-dioctadec-11-enoyl-sn-glycerol 3-phosphate in the cytosol. Diacylglycerol kinase (n-C18:1), no gene assigned.
- CTP + H+ + 1,2-dioctadec-11-enoyl-sn-glycerol 3-phosphate => CDP-1,2-dioctadec-11-enoylglycerol + Diphosphate in the cytosol. CDP-diacylglycerol synthetase (n-C18:1) (EC 2.7.7.41), encoded by k141_16_466.
- CDP-1,2-dioctadec-11-enoylglycerol + Glycerol 3-phosphate => CMP + H+ + Phosphatidylglycerophosphate (dioctadec-11-enoyl, n-C18:1) in the cytosol. Phosphatidylglycerol synthase (n-C18:1) (EC 2.7.8.5), encoded by k141_16_455 or k141_73_61.
- Dihydroxyacetone phosphate + H+ + Nicotinamide adenine dinucleotide - reduced <=> Glycerol 3-phosphate + Nicotinamide adenine dinucleotide in the cytosol. Glycerol 3 phosphate dehydrogenase  NAD (EC 1.1.1.8, 1.1.1.94), encoded by k141_80_263.
- Dodecanoyl-ACP (n-C12:0ACP) + Glycerol 3-phosphate => 1-dodecanoyl-sn-glycerol 3-phosphate + Acyl carrier protein in the cytosol. Glycerol-3-phosphate acyltransferase (C12:0) (EC 2.3.1.15), no gene assigned.
- 1-dodecanoyl-sn-glycerol 3-phosphate + Dodecanoyl-ACP (n-C12:0ACP) => Acyl carrier protein + 1,2-didodecanoyl-sn-glycerol 3-phosphate in the cytosol. 1-tetradecanoyl-sn-glycerol 3-phosphate O-acyltransferase (n-C12:0) (EC 2.3.1.51), encoded by k141_73_51.
- CTP + H+ + 1,2-didodecanoyl-sn-glycerol 3-phosphate => CDP-1,2-didodecanoylglycerol + Diphosphate in the cytosol. CDP-diacylglycerol synthetase (n-C12:0) (EC 2.7.7.41), encoded by k141_16_466.
- CDP-1,2-didodecanoylglycerol + Glycerol 3-phosphate => CMP + H+ + Phosphatidylglycerophosphate (didodecanoyl, n-C12:0) in the cytosol. Phosphatidylglycerol synthase (n-C12:0) (EC 2.7.8.5), encoded by k141_16_455 or k141_73_61.
- Glycerol 3-phosphate + Cis-tetradec-7-enoyl-[acyl-carrier protein] (n-C14:1) => 1-tetradec-7-enoyl-sn-glycerol 3-phosphate + Acyl carrier protein in the cytosol. Glycerol-3-phosphate acyltransferase (C14:1) (EC 2.3.1.15), no gene assigned.
- 1-tetradec-7-enoyl-sn-glycerol 3-phosphate + Cis-tetradec-7-enoyl-[acyl-carrier protein] (n-C14:1) => Acyl carrier protein + 1,2-ditetradec-7-enoyl-sn-glycerol 3-phosphate in the cytosol. 1-tetradec-7-enoyl-sn-glycerol 3-phosphate O-acyltransferase (n-C14:1) (EC 2.3.1.51), encoded by k141_73_51.
- Glycerol 3-phosphate + Cis-hexadec-9-enoyl-[acyl-carrier protein] (n-C16:1) => 1-hexadec-9-enoyl-sn-glycerol 3-phosphate + Acyl carrier protein in the cytosol. Glycerol-3-phosphate acyltransferase (C16:1) (EC 2.3.1.15), no gene assigned.
- 1-hexadec-9-enoyl-sn-glycerol 3-phosphate + Cis-hexadec-9-enoyl-[acyl-carrier protein] (n-C16:1) => Acyl carrier protein + 1,2-dihexadec-9-enoyl-sn-glycerol 3-phosphate in the cytosol. 1-hexadec-7-enoyl-sn-glycerol 3-phosphate O-acyltransferase (n-C16:1) (EC 2.3.1.51), encoded by k141_73_51.
- Sn-Glycero-3-phosphocholine + H2O => Choline + Glycerol 3-phosphate + H+ in the cytosol. Glycerophosphodiester phosphodiesterase (Glycerophosphocholine) (EC 3.1.4.2, 3.1.4.46), encoded by k141_80_333.
- Sn-Glycero-3-phosphoethanolamine + H2O => Ethanolamine + Glycerol 3-phosphate + H+ in the cytosol. Glycerophosphodiester phosphodiesterase (Glycerophosphoethanolamine) (EC 3.1.4.2, 3.1.4.46), encoded by k141_80_333.
- Sn-Glycero-3-phospho-1-inositol + H2O => Glycerol 3-phosphate + H+ + Myo-Inositol in the cytosol. Glycerophosphodiester phosphodiesterase (Glycerophosphoinositol) (EC 3.1.4.44), encoded by k141_80_333.
- 2-Acyl-sn-glycero-3-phosphoglycerol (n-C14:1) + H2O => Glycerophosphoglycerol + H+ + Tetradecenoate (n-C14:1) in the cytosol. Lysophospholipase L2 (2-acylglycerophosphoglycerol, n-C14:1), no gene assigned.
- Glycerophosphoglycerol + H2O => Glycerol 3-phosphate + Glycerol + H+ in the cytosol. Glycerophosphodiester phosphodiesterase (Glycerophosphoglycerol) (EC 3.1.4.46), encoded by k141_80_333.
- 2-Acyl-sn-glycero-3-phosphoethanolamine (n-C14:1) + ATP + Tetradecenoate (n-C14:1) => AMP + Phosphatidylethanolamine (ditetradec-7-enoyl, n-C14:1) + Diphosphate in the cytosol. 2-acyl-glycerophospho-ethanolamine acyltransferase (n-C14:1), encoded by k141_76_99.
- 2-Acyl-sn-glycero-3-phosphoglycerol (n-C14:1) + ATP + Tetradecenoate (n-C14:1) => AMP + Phosphatidylglycerol (ditetradec-7-enoyl, n-C14:1) + Diphosphate in the cytosol. 2-acyl-glycerophospho-glycerol acyltransferase (n-C14:1), encoded by k141_76_99.
- 2-Acyl-sn-glycero-3-phosphoglycerol (n-C16:1) + H2O => Glycerophosphoglycerol + H+ + Hexadecenoate (n-C16:1) in the cytosol. Lysophospholipase L2 (2-acylglycerophosphoglycerol, n-C16:1), no gene assigned.
- 2-Acyl-sn-glycero-3-phosphoethanolamine (n-C16:1) + ATP + Hexadecenoate (n-C16:1) => AMP + Phosphatidylethanolamine (dihexadec-9enoyl, n-C16:1) + Diphosphate in the cytosol. 2-acyl-glycerophospho-ethanolamine acyltransferase (n-C16:1), encoded by k141_76_99.
- 2-Acyl-sn-glycero-3-phosphoglycerol (n-C16:1) + ATP + Hexadecenoate (n-C16:1) => AMP + Phosphatidylglycerol (dihexadec-9-enoyl, n-C16:1) + Diphosphate in the cytosol. 2-acyl-glycerophospho-glycerol acyltransferase (n-C16:1), encoded by k141_76_99.
- H2O + 1,2-ditetradec-7-enoyl-sn-glycerol 3-phosphate => 1,2-Diacyl-sn-glycerol (ditetradec-7-enoyl, n-C14:1) + Phosphate in the periplasm. Phosphatidate phosphatase (periplasmic, n-C14:1), no gene assigned.
- H2O + 1,2-dihexadecanoyl-sn-glycerol 3-phosphate => 1,2-Diacyl-sn-glycerol (dihexadecanoyl, n-C16:0) + Phosphate in the periplasm. Phosphatidate phosphatase (periplasmic, n-C16:0) (EC 3.1.3.4), no gene assigned.
- H2O + 1,2-dihexadec-9-enoyl-sn-glycerol 3-phosphate => 1,2-Diacyl-sn-glycerol (dihexadec-9-enoyl, n-C16:1) + Phosphate in the periplasm. Phosphatidate phosphatase (periplasmic, n-C16:1), no gene assigned.
- H2O + Phosphatidylglycerophosphate (didodecanoyl, n-C12:0) => Phosphatidylglycerol (didodecanoyl, n-C12:0) + Phosphate in the periplasm. Phosphatidylglycerol phosphate phosphatase (periplasm, n-C14:0) (EC 3.1.3.27), no gene assigned.
- H2O + Phosphatidylglycerol (didodecanoyl, n-C12:0) => 2-Acyl-sn-glycero-3-phosphoglycerol (n-C12:0) + Dodecanoate (n-C12:0) + H+ in the periplasm. Phospholipase A1 (phosphatidylglycerol, n-C12:0) (periplasm), no gene assigned.
- H2O + Phosphatidylglycerol (didodecanoyl, n-C12:0) => 1-Acyl-sn-glycero-3-phosphoglycerol (n-C12:0) + Dodecanoate (n-C12:0) + H+ in the periplasm. Phospholipase A2 (phosphatidylglycerol, n-C12:0) (periplasm), no gene assigned.
- 1-Acyl-sn-glycero-3-phosphoglycerol (n-C12:0) + H2O => Dodecanoate (n-C12:0) + Glycerophosphoglycerol + H+ in the periplasm. Lysophospholipase L1 (2-acylglycerophosphoglycerol, n-C12:0) (periplasm), no gene assigned.
- H2O + Phosphatidylglycerophosphate (ditetradecanoyl, n-C14:0) => Phosphatidylglycerol (ditetradecanoyl, n-C14:0) + Phosphate in the periplasm. Phosphatidylglycerol phosphate phosphatase (periplasm, n-C14:0), no gene assigned.
- 2 Phosphatidylglycerol (ditetradecanoyl, n-C14:0) <=> Cardiolipin (tetratetradecanoyl, n-C14:0) + Glycerol in the periplasm. Cardiolipin synthase (periplasmic, n-C14:0), no gene assigned.
- Cardiolipin (tetratetradecanoyl, n-C14:0) + H2O => H+ + 1,2-ditetradecanoyl-sn-glycerol 3-phosphate + Phosphatidylglycerol (ditetradecanoyl, n-C14:0) in the periplasm. Cardiolipin hydrolase (periplasm, n-C14:0), no gene assigned.
- H2O + 1,2-ditetradecanoyl-sn-glycerol 3-phosphate => 1,2-Diacyl-sn-glycerol (ditetradecanoyl, n-C14:0) + Phosphate in the periplasm. Phosphatidate phosphatase (periplasmic, n-C14:0), no gene assigned.
- H2O + Phosphatidylglycerol (ditetradecanoyl, n-C14:0) => 2-Acyl-sn-glycero-3-phosphoglycerol (n-C14:0) + H+ + Tetradecanoate (n-C14:0) in the periplasm. Phospholipase A1 (phosphatidylglycerol, n-C14:0) (periplasm), no gene assigned.
- 2 Phosphatidylglycerol (dioctadecanoyl, n-C18:0) <=> Cardiolipin (tetraoctadecanoyl, n-C18:0) + Glycerol in the periplasm. Cardiolipin synthase (periplasmic, n-C18:0), no gene assigned.
- Cardiolipin (tetraoctadecanoyl, n-C18:0) + H2O => H+ + 1,2-dioctadecanoyl-sn-glycerol 3-phosphate + Phosphatidylglycerol (dioctadecanoyl, n-C18:0) in the periplasm. Cardiolipin hydrolase (periplasm, n-C18:0), no gene assigned.
- H2O + 1,2-dioctadecanoyl-sn-glycerol 3-phosphate => 1,2-Diacyl-sn-glycerol (dioctadecanoyl, n-C18:0) + Phosphate in the periplasm. Phosphatidate phosphatase (periplasmic, n-C18:0), no gene assigned.
- H2O + Phosphatidylglycerol (dioctadecanoyl, n-C18:0) => 2-Acyl-sn-glycero-3-phosphoglycerol (n-C18:0) + H+ + Octadecanoate (n-C18:0) in the periplasm. Phospholipase A1 (phosphatidylglycerol, n-C18:0) (periplasm), no gene assigned.
- 2 Phosphatidylglycerol (dioctadec-11-enoyl, n-C18:1) <=> Cardiolipin (tetraoctadec-11-enoyl, n-C18:1) + Glycerol in the periplasm. Cardiolipin synthase (periplasmic, n-C18:1), no gene assigned.
- Cardiolipin (tetraoctadec-11-enoyl, n-C18:1) + H2O => H+ + 1,2-dioctadec-11-enoyl-sn-glycerol 3-phosphate + Phosphatidylglycerol (dioctadec-11-enoyl, n-C18:1) in the periplasm. Cardiolipin hydrolase (periplasm, n-C18:1), no gene assigned.
- H2O + 1,2-dioctadec-11-enoyl-sn-glycerol 3-phosphate => 1,2-Diacyl-sn-glycerol (dioctadec-11-enoyl, n-C18:1) + Phosphate in the periplasm. Phosphatidate phosphatase (periplasmic, n-C18:1), no gene assigned.
- H2O + Phosphatidylglycerol (dioctadec-11-enoyl, n-C18:1) => 2-Acyl-sn-glycero-3-phosphoglycerol (n-C18:1) + H+ + Octadecenoate (n-C18:1) in the periplasm. Phospholipase A1 (phosphatidylglycerol, n-C18:1) (periplasm), no gene assigned.
- H2O + Phosphatidylglycerophosphate (ditetradec-7-enoyl, n-C14:1) => Phosphatidylglycerol (ditetradec-7-enoyl, n-C14:1) + Phosphate in the periplasm. Phosphatidylglycerol phosphate phosphatase (periplasm, n-C14:1), no gene assigned.
- H2O + Phosphatidylglycerol (ditetradec-7-enoyl, n-C14:1) => 2-Acyl-sn-glycero-3-phosphoglycerol (n-C14:1) + H+ + Tetradecenoate (n-C14:1) in the periplasm. Phospholipase A1 (phosphatidylglycerol, n-C14:1) (periplasm), no gene assigned.
- H2O + Phosphatidylglycerophosphate (dihexadecanoyl, n-C16:0) => Phosphatidylglycerol (dihexadecanoyl, n-C16:0) + Phosphate in the periplasm. Phosphatidylglycerol phosphate phosphatase (periplasm, n-C16:0) (EC 3.1.3.27), no gene assigned.
- H2O + Phosphatidylglycerol (dihexadecanoyl, n-C16:0) => 2-Acyl-sn-glycero-3-phosphoglycerol (n-C16:0) + H+ + Hexadecanoate (n-C16:0) in the periplasm. Phospholipase A1 (phosphatidylglycerol, n-C16:0) (periplasm), no gene assigned.
- H2O + Phosphatidylglycerophosphate (dihexadec-9-enoyl, n-C16:1) => Phosphatidylglycerol (dihexadec-9-enoyl, n-C16:1) + Phosphate in the periplasm. Phosphatidylglycerol phosphate phosphatase (periplasm, n-C16:1) (EC 3.1.3.27), no gene assigned.
- H2O + Phosphatidylglycerol (dihexadec-9-enoyl, n-C16:1) => 2-Acyl-sn-glycero-3-phosphoglycerol (n-C16:1) + H+ + Hexadecenoate (n-C16:1) in the periplasm. Phospholipase A1 (phosphatidylglycerol, n-C16:1) (periplasm), no gene assigned.
- H2O + Phosphatidylglycerophosphate (dioctadecanoyl, n-C18:0) => Phosphatidylglycerol (dioctadecanoyl, n-C18:0) + Phosphate in the periplasm. Phosphatidylglycerol phosphate phosphatase (periplasm, n-C18:0) (EC 3.1.3.27), no gene assigned.
- H2O + Phosphatidylglycerophosphate (dioctadec-11-enoyl, n-C18:1) => Phosphatidylglycerol (dioctadec-11-enoyl, n-C18:1) + Phosphate in the periplasm. Phosphatidylglycerol phosphate phosphatase (periplasm, n-C18:1) (EC 3.1.3.27), no gene assigned.
- H2O + Phosphatidylethanolamine (didodecanoyl, n-C12:0) => 2-Acyl-sn-glycero-3-phosphoethanolamine (n-C12:0) + Dodecanoate (n-C12:0) + H+ in the periplasm. Phospholipase A1 (phosphatidylethanolamine, n-C12:0) (periplasm), no gene assigned.
- H2O + Phosphatidylethanolamine (ditetradecanoyl, n-C14:0) => 2-Acyl-sn-glycero-3-phosphoethanolamine (n-C14:0) + H+ + Tetradecanoate (n-C14:0) in the periplasm. Phospholipase A1 (phosphatidylethanolamine, n-C14:0) (periplasm), no gene assigned.
- H2O + Phosphatidylethanolamine (ditetradec-7-enoyl, n-C14:1) => 2-Acyl-sn-glycero-3-phosphoethanolamine (n-C14:1) + H+ + Tetradecenoate (n-C14:1) in the periplasm. Phospholipase A1 (phosphatidylethanolamine, n-C14:1) (periplasm), no gene assigned.
- H2O + Phosphatidylethanolamine (dihexadecanoyl, n-C16:0) => 2-Acyl-sn-glycero-3-phosphoethanolamine (n-C16:0) + H+ + Hexadecanoate (n-C16:0) in the periplasm. Phospholipase A1 (phosphatidylethanolamine, n-C16:0) (periplasm) (EC 3.1.1.32), no gene assigned.
- H2O + Phosphatidylethanolamine (dihexadec-9enoyl, n-C16:1) => 2-Acyl-sn-glycero-3-phosphoethanolamine (n-C16:1) + H+ + Hexadecenoate (n-C16:1) in the periplasm. Phospholipase A1 (phosphatidylethanolamine, n-C16:1) (periplasm), no gene assigned.
- H2O + Phosphatidylethanolamine (dioctadecanoyl, n-C18:0) => 2-Acyl-sn-glycero-3-phosphoethanolamine (n-C18:0) + H+ + Octadecanoate (n-C18:0) in the periplasm. Phospholipase A1 (phosphatidylethanolamine, n-C18:0) (periplasm) (EC 3.1.1.32), no gene assigned.
- H2O + Phosphatidylethanolamine (dioctadec-11-enoyl, n-C18:1) => 2-Acyl-sn-glycero-3-phosphoethanolamine (n-C18:1) + H+ + Octadecenoate (n-C18:1) in the periplasm. Phospholipase A1 (phosphatidylethanolamine, n-C18:1) (periplasm), no gene assigned.
- H2O + 1,2-didodecanoyl-sn-glycerol 3-phosphate => 1-dodecanoyl-sn-glycerol 3-phosphate + Dodecanoate (n-C12:0) + H+ in the periplasm. Phospholipase A2 (phosphatidate, n-C12:0) (periplasm) (EC 3.1.1.4), no gene assigned.
- 1-dodecanoyl-sn-glycerol 3-phosphate + H2O => Dodecanoate (n-C12:0) + Glycerol 3-phosphate + H+ in the periplasm. Lysophospholipase L1 (2-acylglycerophosphotidate, n-C12:0) (periplasm) (EC 3.1.1.5), no gene assigned.

Genes: k141_76_99, k141_73_51, k141_16_466, k141_80_263, k141_80_333, k141_55_10, k141_16_455, k141_73_61

Subsystem: Glycerophospholipid metabolism